G_Glycerolipid metabolism in an organism or community that the file does not name
Subsystem of H. lacustris strain nies (asaldivar93/haematococcus_lacustris), a genome-scale metabolic model of an organism or community that the file does not name. It holds 26 reactions and 3 genes.
The model file names no subsystems; reactions are grouped by the subsystem or pathway that their identifiers have in BiGG, VMH, KEGG or MetaCyc, so a group may be only a fragment of its pathway.

reaction | equation | compartment | EC | gene rule | PMID
FACOAL180: long-chain acyl-CoA synthetase (18:0) | ATP + CoA + octadecanoate -> AMP + octadecanoyl-CoA + diphosphate | cytoplasm | 6.2.1.3 | GFH21073.1 | -
FACOAL181: long-chain acyl-CoA synthetase (18:1(9Z)) | ATP + CoA + (9Z)-octadecenoate -> AMP + (9Z)-octadecenoyl-CoA + diphosphate | cytoplasm | 6.2.1.3 | GFH21073.1 | -
FACOAL18111Z: long-chain acyl-CoA synthetase (18:1(11Z)) | ATP + CoA + (9Z)-octadecenoate -> AMP + (11Z)-octadecenoyl-CoA + diphosphate | cytoplasm | - | GFH21073.1 | -
G3PAT160h: glycerol-3-phosphate acyltransferase (C16:0) | sn-glycerol 3-phosphate + palmitoyl-[acyl-carrier protein] -> 1-hexadecanoyl-sn-glycero-3-phosphate + Acyl-carrier protein | chloroplast | 2.3.1.15 | GFH20436.1 | -
AGPAT1601819Zh: 1-hexadecanoyl-sn-glycerol 3-phosphate O-acyltransferase ((9Z)-C18:1) (ACP substrate) | 1-hexadecanoyl-sn-glycero-3-phosphate + Cis-octadec-9-enoyl-[acyl-carrier protein] ((9Z)-n-C18:1) -> Acyl-carrier protein + 1-hexadecanoyl,2-(9Z)-octadecenoyl-sn-glycerol 3-phosphate | chloroplast | - | - | -
AGPAT160h: 1-hexadecanoyl-sn-glycerol 3-phosphate O-acyltransferase (n-C16:0) (ACP substrate) | 1-hexadecanoyl-sn-glycero-3-phosphate + palmitoyl-[acyl-carrier protein] -> Acyl-carrier protein + 1,2-dihexadecanoyl-sn-glycero-3-phosphate | chloroplast | 2.3.1.51 | - | -
G3PAT180h: glycerol-3-phosphate acyltransferase (C18:0) | sn-glycerol 3-phosphate + Octadecanoyl-ACP (n-C18:0ACP) -> 1-octadecanoyl-sn-glycero-3-phosphate + Acyl-carrier protein | chloroplast | 2.3.1.15 | GFH20436.1 | -
AGPAT1801819Zh: 1-octadecanoyl-sn-glycerol 3-phosphate O-acyltransferase ((9Z)-C18:1) (ACP substrate) | 1-octadecanoyl-sn-glycero-3-phosphate + Cis-octadec-9-enoyl-[acyl-carrier protein] ((9Z)-n-C18:1) -> Acyl-carrier protein + 1-octadecanoyl,2-(9Z)-octadecenoyl-sn-glycerol 3-phosphate | chloroplast | - | - | -
G3PAT1819Zh: glycerol-3-phosphate acyltransferase ((9Z)-C18:1) | sn-glycerol 3-phosphate + Cis-octadec-9-enoyl-[acyl-carrier protein] ((9Z)-n-C18:1) -> 1-octadec-9-enoyl-sn-glycerol 3-phosphate + Acyl-carrier protein | chloroplast | - | GFH20436.1 | -
AGPAT1819Z160h: 1-octadec-9-enoyl-sn-glycerol 3-phosphateO-acyltransferase (n-C16:0) (ACP substrate) | 1-octadec-9-enoyl-sn-glycerol 3-phosphate + palmitoyl-[acyl-carrier protein] -> Acyl-carrier protein + 1-(9Z)-octadecenoyl,2-hexadecanoyl-sn-glycerol 3-phosphate | chloroplast | - | - | -
AGPAT1819Z1619Zh: 1-octadec-9-enoyl-sn-glycerol 3-phosphateO-acyltransferase ((9Z)-C16:1) (ACP substrate) | 1-octadec-9-enoyl-sn-glycerol 3-phosphate + Cis-hexadec-9-enoyl-[acyl-carrier protein] (n-C16:1) -> Acyl-carrier protein + 1-(9Z)-octadecenoyl,2-(9Z)-hexadecenoyl-sn-glycerol 3-phosphate | chloroplast | - | - | -
AGPAT1819Z18111Zh: 1-octadec-9-enoyl-sn-glycerol 3-phosphateO-acyltransferase ((11Z)-C18:1) (ACP substrate) | 1-octadec-9-enoyl-sn-glycerol 3-phosphate + Cis-octadec-11-enoyl-[acyl-carrier protein] (n-C18:1) -> Acyl-carrier protein + 1-(9Z)-octadecenoyl,2-(11Z)-octadecenoyl-sn-glycerol 3-phosphate | chloroplast | - | - | -
AGPAT1819Z1819Zh: 1-octadec-9-enoyl-sn-glycerol 3-phosphateO-acyltransferase ((9Z)-C18:1) (ACP substrate) | 1-octadec-9-enoyl-sn-glycerol 3-phosphate + Cis-octadec-9-enoyl-[acyl-carrier protein] ((9Z)-n-C18:1) -> Acyl-carrier protein + 1,2-di-(9Z)-octadecenoyl-sn-glycerol 3-phosphate | chloroplast | - | - | -
G3PAT181h: glycerol-3-phosphate acyltransferase ((11Z)-C18:1) | sn-glycerol 3-phosphate + Cis-octadec-11-enoyl-[acyl-carrier protein] (n-C18:1) -> 1-(11E-octadecenoyl)-sn-glycero-3-phosphate + Acyl-carrier protein | chloroplast | 2.3.1.15 | GFH20436.1 | -
AGPAT18111Z160h: 1-octadec-11-enoyl-sn-glycerol 3-phosphate O-acyltransferase (n-C16:0) (ACP substrate) | 1-(11E-octadecenoyl)-sn-glycero-3-phosphate + palmitoyl-[acyl-carrier protein] -> Acyl-carrier protein + 1-(11Z)-octadecenoyl,2-hexadecanoyl-sn-glycerol 3-phosphate | chloroplast | - | - | -
AGPAT18111Z1819Zh: 1-octadec-11-enoyl-sn-glycerol 3-phosphate O-acyltransferase ((9Z)-C18:1) (ACP substrate) | 1-(11E-octadecenoyl)-sn-glycero-3-phosphate + Cis-octadec-9-enoyl-[acyl-carrier protein] ((9Z)-n-C18:1) -> Acyl-carrier protein + 1-(11Z)-octadecenoyl,2-(9Z)-octadecenoyl-sn-glycerol 3-phosphate | chloroplast | - | - | -
GLYALDOR: glyceraldehyde oxidoreductase (NAD) | (R)-glycerate + 2 H+ + NADH <-> D-glyceraldehyde + H2O + NAD(+) | cytoplasm | - | - | -
SQDGATCA18111Z160: sulfolipid 2'-O-acyltransferase (2'-18:3(5,9,12,15)/18:1(11Z)/16:0) | Coniferonyl-coa + Sulfoquinovosyldiacylglycerol (1-(11Z)-octadecenoyl,2-hexadecanoyl, 18:1(11Z)/16:0) -> 2'-O-all-cis-5,9,12,15-octadecatetraenoyl-sulfoquinovosyldiacylglycerol (2'-18:4(5,9,12,15)/18:1(11Z)/16:0) + CoA | cytoplasm | - | - | -
SQDGATCA1819Z160: sulfolipid 2'-O-acyltransferase (2'-18:4(5,9,12,15)/18:1(9Z)/16:0) | Coniferonyl-coa + Sulfoquinovosyldiacylglycerol (1-(9Z)-octadecenoyl,2-hexadecanoyl, 18:1(9Z)/16:0) -> 2'-O-all-cis-5,9,12,15-octadecatetraenoyl-sulfoquinovosyldiacylglycerol (2'-18:4(5,9,12,15)/18:1(9Z)/16:0) + CoA | cytoplasm | - | - | -
SQDGATPA18111Z160: sulfolipid 2'-O-acyltransferase (2'-18:3(5,9,12)/18:1(11Z)/16:0) | Pinolenyl-coa + Sulfoquinovosyldiacylglycerol (1-(11Z)-octadecenoyl,2-hexadecanoyl, 18:1(11Z)/16:0) -> 2'-O-all-cis-5,9,12-octadecatrienoyl-sulfoquinovosyldiacylglycerol (2'-18:3(5,9,12)/18:1(11Z)/16:0) + CoA | cytoplasm | - | - | -
SQDGATPA1819Z160: sulfolipid 2'-O-acyltransferase (2'-18:3(5,9,12)/18:1(9Z)/16:0) | Pinolenyl-coa + Sulfoquinovosyldiacylglycerol (1-(9Z)-octadecenoyl,2-hexadecanoyl, 18:1(9Z)/16:0) -> 2'-O-all-cis-5,9,12-octadecatrienoyl-sulfoquinovosyldiacylglycerol (2'-18:3(5,9,12)/18:1(9Z)/16:0) + CoA | cytoplasm | - | - | -
DAGK160: diacylglycerol kinase (n-C16:0) | ATP + 1,2-dihexadecanoyl-sn-glycerol -> ADP + H+ + 1,2-dihexadecanoyl-sn-glycero-3-phosphate | cytoplasm | 2.7.1.107 | GFH18789.1 | -
dagk18111z160Cv: diacylglycerol kinase (18:1(11z)/16:0) | ATP + 1,2-Diacyl-sn-glycerol (1-(11Z)-octadecenoyl,2-hexadecanoyl, 18:1(11Z)/16:0) -> ADP + H+ + 1-(11Z)-octadecenoyl,2-hexadecanoyl-sn-glycerol 3-phosphate | cytoplasm | - | GFH18789.1 | -
dagk1819z160Cv: diacylglycerol kinase (18:1(9z)/16:0) | ATP + 1,2-Diacyl-sn-glycerol (1-(9Z)-octadecenoyl,2-hexadecanoyl, 18:1(9Z)/16:0) -> ADP + H+ + 1-(9Z)-octadecenoyl,2-hexadecanoyl-sn-glycerol 3-phosphate | cytoplasm | - | GFH18789.1 | -
dagk1819z1619zCv: diacylglycerol kinase (18:1(9z)/16:1(9z)) | ATP + 1,2-Diacyl-sn-glycerol (1-(9Z)-octadecenoyl,2-(9Z)-hexadecenoyl, 18:1(9Z)/16:1(9Z)) -> ADP + H+ + 1-(9Z)-octadecenoyl,2-(9Z)-hexadecenoyl-sn-glycerol 3-phosphate | cytoplasm | - | GFH18789.1 | -
dagk181hCv: diacylglycerol kinase (18:1(11z)/18:1(11z)), chloroplast | ATP + 1,2-Diacyl-sn-glycerol (1,2-di-(11Z)-octadecenoyl, 18:1(11Z)/18:1(11Z)) -> ADP + H+ + 1-(11Z)-octadecenoyl,2-(11Z)-octadecenoyl-sn-glycerol 3-phosphate | chloroplast | - | GFH18789.1 | -